B_wexlerae (DriesClose/Validation-PaRMMoSaHN): tetradecanoate biosynthesis (mitochondria)
Organism: an organism or community that the file does not name
54 reactions and 10 genes.

- (R)-3-Hydroxybutanoyl-[acyl-carrier protein] => H2O + But-2-enoyl-[acyl-carrier protein] in the cytosol. (3R)-3-Hydroxybutanoyl-[acyl-carrier-protein] hydro-lyase (EC 4.2.1.59, 4.2.1.58, 4.2.1.60, 4.2.1.61), encoded by KMAKEL_15490. KEGG R04428; MetaNetX MNXR94886.
- (R)-3-Hydroxyacyl-[acyl-carrier protein] <=> H2O + But-2-enoyl-[acyl-carrier protein] in the cytosol. 3-hydroxyacyl-[acyl-carrier-protein] dehydratase (n-C4:0) (EC 4.2.1.59, 4.2.1.58, 4.2.1.60, 4.2.1.61), encoded by KMAKEL_15490.
- D-3-Hydroxyhexanoyl-[acp] <=> H2O + (2E)-Hexenoyl-[acp] in the cytosol. (3R)-3-Hydroxybutanoyl-[acyl-carrier-protein] hydro-lyase (EC 2.3.1.86), encoded by KMAKEL_15490 or KMAKEL_20850. KEGG R04954; MetaNetX MNXR94887.
- H+ + NADPH + (2E)-Hexenoyl-[acp] => NADP + Hexanoyl-ACP in the cytosol. Hexanoyl-[acyl-carrier protein]:oxoacyl- and enoyl-reducing and thioester-hydrolysing) (EC 2.3.1.86, 2.3.1.85), encoded by KMAKEL_20850. KEGG R04956; MetaNetX MNXR109247.
- H+ + Hexanoyl-ACP + Malonyl-acyl-carrierprotein- => CO2 + 3-oxooctanoyl-acp + ACP in the cytosol. hexanoyl-[acyl-carrier protein]:malonyl-[acyl-carrier-protein] C-acyltransferase (decarboxylating) (EC 2.3.1.179, 2.3.1.41), encoded by KMAKEL_15480 or KMAKEL_19550 or KMAKEL_19555 or KMAKEL_20850. KEGG R04957; MetaNetX MNXR109248.
- NADP + (R)-3-Hydroxyoctanoyl-[acyl-carrier protein] <=> H+ + NADPH + 3-oxooctanoyl-acp in the cytosol. (3R)-3-Hydroxyoctanoyl-[acyl-carrier-protein]:NADP+ oxidoreductase (EC 1.1.1.100), encoded by KMAKEL_15475 or KMAKEL_20850 or KMAKEL_20910. KEGG R04536; MetaNetX MNXR94953.
- R-3-hydroxypalmitoyl-acyl-carrierprotein- <=> H2O + (2E)-Hexadecenoyl-[acp] in the cytosol. (3R)-3-Hydroxypalmitoyl-[acyl-carrier-protein] hydro-lyase (EC 2.3.1.86), encoded by KMAKEL_15490 or KMAKEL_20850. KEGG R04544; MetaNetX MNXR94881.
- H+ + NADPH + (2E)-Hexadecenoyl-[acp] <=> NADP + Palmitoyl-ACP in the cytosol. trans hexadecenoyl-[acp] reductase (NADPH, B-specific) (EC 1.3.1.10, 1.3.1.104, 1.3.1.39), no gene assigned.
- H+ + Malonyl-acyl-carrierprotein- + Palmitoyl-ACP => CO2 + ACP + 3-Oxooctadecanoyl-[acyl-carrier protein] in the cytosol. 3-oxoacyl-[acyl-carrier-protein] synthase (n-C18:0) (EC 2.3.1.179, 2.3.1.41), encoded by KMAKEL_15480 or KMAKEL_19550 or KMAKEL_19555.
- H+ + NADPH + 3-Oxooctadecanoyl-[acyl-carrier protein] <=> NADP + R-3-Hydroxyoctadecanoyl-acyl-carrierprotein- in the cytosol. 3-oxoacyl-[acyl-carrier-protein] reductase (n-C18:0) (EC 1.1.1.100), encoded by KMAKEL_15475 or KMAKEL_20910.
- R-3-Hydroxyoctadecanoyl-acyl-carrierprotein- => H2O + trans-octadec-2-enoyl-[acyl-carrier protein] in the cytosol. 3-hydroxyacyl-[acyl-carrier-protein] dehydratase (n-C18:0) (EC 4.2.1.59, 4.2.1.58, 4.2.1.60, 4.2.1.61), encoded by KMAKEL_15490. KEGG R07764; MetaNetX MNXR94883.
- (R)-3-Hydroxyoctanoyl-[acyl-carrier protein] => H2O + (2E)-Octenoyl-[acp] in the cytosol. (3R)-3-Hydroxybutanoyl-[acyl-carrier-protein] hydro-lyase (EC 2.3.1.86), encoded by KMAKEL_15490 or KMAKEL_20850. KEGG R04537; MetaNetX MNXR94888.
- H+ + NADPH + (2E)-Octenoyl-[acp] => NADP + Octanoyl-ACP in the cytosol. Octanoyl-[acyl-carrier protein]:malonyl-CoA C-acyltransferase(decarboxylating, oxoacyl- and enoyl-reducing and thioester-hydrolysing) (EC 2.3.1.86, 2.3.1.85), encoded by KMAKEL_20850. KEGG R04959; MetaNetX MNXR109250.
- H+ + Octanoyl-ACP + Malonyl-acyl-carrierprotein- => CO2 + 3-oxodecanoyl-acp + ACP in the cytosol. Octanoyl-[acyl-carrier protein]:malonyl-[acyl-carrier-protein] C-acyltransferase (decarboxylating) (EC 2.3.1.179, 2.3.1.41), encoded by KMAKEL_15480 or KMAKEL_19550 or KMAKEL_19555 or KMAKEL_20850. KEGG R04960; MetaNetX MNXR109251.
- H+ + NADPH + 3-oxodecanoyl-acp => NADP + (R)-3-Hydroxydecanoyl-[acyl-carrier protein] in the cytosol. (3R)-3-Hydroxydecanoyl-[acyl-carrier-protein]:NADP+ oxidoreductase (EC 1.1.1.100), encoded by KMAKEL_15475 or KMAKEL_20850 or KMAKEL_20910. KEGG R04534; MetaNetX MNXR94941.
- (R)-3-Hydroxydecanoyl-[acyl-carrier protein] <=> H2O + (2E)-Decenoyl-[acp] in the cytosol. (3R)-3-Hydroxybutanoyl-[acyl-carrier-protein] hydro-lyase (EC 2.3.1.86), encoded by KMAKEL_15490 or KMAKEL_20850. KEGG R04535; MetaNetX MNXR94876.
- H2O + Octanoyl-ACP => H+ + ACP + octanoate in the cytosol. fatty-acyl-ACP hydrolase (EC 3.1.2.14), no gene assigned. KEGG R08157; MetaNetX MNXR111734.
- HMA <=> H2O + (2E)-Tetradecenoyl-[acp] in the cytosol. (3R)-3-Hydroxypalmitoyl-[acyl-carrier-protein] hydro-lyase (EC 2.3.1.86), encoded by KMAKEL_15490 or KMAKEL_20850. KEGG R04568; MetaNetX MNXR94879.
- NADP + R-3-hydroxypalmitoyl-acyl-carrierprotein- <=> H+ + NADPH + 3-oxohexadecanoyl-acp in the cytosol. (3R)-3-Hydroxypalmitoyl-[acyl-carrier-protein]:NADP+ oxidoreductase (EC 1.1.1.100), encoded by KMAKEL_15475 or KMAKEL_20850 or KMAKEL_20910. KEGG R04543; MetaNetX MNXR94946.
- NADP + D-3-Hydroxyhexanoyl-[acp] <=> H+ + NADPH + 3-Oxohexanoyl-[acp] in the cytosol. (3R)-3-Hydroxyhexanoyl-[acyl-carrier-protein]:NADP+ oxidoreductase (EC 1.1.1.100), encoded by KMAKEL_15475 or KMAKEL_20850 or KMAKEL_20910. KEGG R04953; MetaNetX MNXR94952.
- NADP + (R)-3-Hydroxybutanoyl-[acyl-carrier protein] <=> H+ + NADPH + Acetoacetyl-ACP in the cytosol. (3R)-3-Hydroxybutanoyl-[acyl-carrier protein]:NADP+ oxidoreductase (EC 1.1.1.100), encoded by KMAKEL_15475 or KMAKEL_20850 or KMAKEL_20910. KEGG R04533; MetaNetX MNXR94951.
- NADP + D-3-Hydroxydodecanoyl-[acp] <=> H+ + NADPH + 3-oxododecanoyl-acp in the cytosol. (3R)-3-Hydroxydodecanoyl-[acyl-carrier-protein]:NADP+ oxidoreductase (EC 1.1.1.100), encoded by KMAKEL_15475 or KMAKEL_20850 or KMAKEL_20910. KEGG R04964; MetaNetX MNXR94942.
- NADP + HMA <=> H+ + NADPH + 3-oxotetradecanoyl-acp in the cytosol. (3R)-3-Hydroxytetradecanoyl-[acyl-carrier-protein]:NADP+ oxidoreductase (EC 1.1.1.100), encoded by KMAKEL_15475 or KMAKEL_20850 or KMAKEL_20910. KEGG R04566; MetaNetX MNXR94944.
- H+ + Myristoyl-ACP + Malonyl-acyl-carrierprotein- => CO2 + 3-oxohexadecanoyl-acp + ACP in the cytosol. Tetradecanoyl-[acyl-carrier protein]:malonyl-[acyl-carrier-protein] C-acyltransferase (decarboxylating) (EC 2.3.1.179, 2.3.1.41), encoded by KMAKEL_15480 or KMAKEL_19550 or KMAKEL_19555 or KMAKEL_20850. KEGG R04968; MetaNetX MNXR109257.
- H+ + Butyryl-ACP + Malonyl-acyl-carrierprotein- => CO2 + 3-Oxohexanoyl-[acp] + ACP in the cytosol. butyryl-[acyl-carrier protein]:malonyl-[acyl-carrier-protein] C-acyltransferase (decarboxylating) (EC 2.3.1.179, 2.3.1.41), encoded by KMAKEL_15480 or KMAKEL_19550 or KMAKEL_19555 or KMAKEL_20850. KEGG R04952; MetaNetX MNXR109245.
- H+ + Decanoyl-ACP + Malonyl-acyl-carrierprotein- => CO2 + 3-oxododecanoyl-acp + ACP in the cytosol. Decanoyl-[acyl-carrier protein]:malonyl-[acyl-carrier-protein] C-acyltransferase (decarboxylating) (EC 2.3.1.179, 2.3.1.41), encoded by KMAKEL_15480 or KMAKEL_19550 or KMAKEL_19555 or KMAKEL_20850. KEGG R04963; MetaNetX MNXR109254.
- H+ + NADPH + (2E)-Dodecenoyl-[acp] => NADP + Dodecanoyl-ACP in the cytosol. Dodecanoyl-[acyl-carrier protein]: malonyl-CoA C-acyltransferase(decarboxylating, oxoacyl- and enoyl-reducing and thioester-hydrolysing) (EC 2.3.1.86, 2.3.1.85), encoded by KMAKEL_20850. KEGG R04725; MetaNetX MNXR109081.
- H+ + Dodecanoyl-ACP + Malonyl-acyl-carrierprotein- => CO2 + 3-oxotetradecanoyl-acp + ACP in the cytosol. dodecanoyl-[acyl-carrier-protein]:malonyl-[acyl-carrier-protein] C-acyltransferase (decarboxylating) (EC 2.3.1.179, 2.3.1.41), encoded by KMAKEL_15480 or KMAKEL_19550 or KMAKEL_19555 or KMAKEL_20850. KEGG R04726; MetaNetX MNXR109082.
- H2O + Dodecanoyl-ACP => H+ + ACP + ddca in the cytosol. Dodecanoyl-[acyl-carrier-protein] hydrolase (EC 3.1.2.21), encoded by KMAKEL_13390 or KMAKEL_16875 or KMAKEL_19135. KEGG R04014; MetaNetX MNXR108591.
- H+ + NADPH + trans-2,3-Dehydroacyl-[acyl-carrier protein] => NADP + Acyl-[acyl-carrier protein] in the cytosol. Acyl-[acyl-carrier protein]:NADP+ oxidoreductase (A-specific) (EC 1.3.1.10, 1.3.1.104, 1.3.1.39), no gene assigned. KEGG R01404; MetaNetX MNXR106971.
- R-3-hydroxypalmitoyl-acyl-carrierprotein- <=> H2O + 2-Hexadecenoyl-[acyl-carrier protein] in the cytosol. (3R)-3-Hydroxypalmitoyl-[acyl-carrier protein] hydro-lyase (EC 4.2.1.59, 4.2.1.58, 4.2.1.60, 4.2.1.61), encoded by KMAKEL_15490.
- H+ + Malonyl-acyl-carrierprotein- + cis-dec-3-enoyl-[acyl-carrier protein] => CO2 + ACP + 3-oxo-cis-dodec-5-enoyl-[acyl-carrier protein] in the cytosol. 3-oxoacyl-[acyl-carrier-protein] synthase (n-C12:1) (EC 2.3.1.179, 2.3.1.41), encoded by KMAKEL_15480 or KMAKEL_19550 or KMAKEL_19555.
- H+ + NADPH + 3-oxo-cis-dodec-5-enoyl-[acyl-carrier protein] <=> NADP + (R)-3-hydroxy-cis-dodec-5-enoyl-[acyl-carrier protein] in the cytosol. 3-oxoacyl-[acyl-carrier-protein] reductase (n-C12:1) (EC 1.1.1.100), encoded by KMAKEL_15475 or KMAKEL_20910.
- (R)-3-hydroxy-cis-dodec-5-enoyl-[acyl-carrier protein] => H2O + trans-3-cis-5-dodecenoyl-[acyl-carrier protein] in the cytosol. 3-hydroxyacyl-[acyl-carrier-protein] dehydratase (n-C12:1) (EC 4.2.1.59, 4.2.1.58, 4.2.1.60, 4.2.1.61), encoded by KMAKEL_15490.
- H+ + Malonyl-acyl-carrierprotein- + cis-dodec-5-enoyl-[acyl-carrier protein] => CO2 + ACP + 3-oxo-cis-myristol-7-eoyl-[acyl-carrier protein] in the cytosol. 3-oxoacyl-[acyl-carrier-protein] synthase (n-C14:1) (EC 2.3.1.179, 2.3.1.41), encoded by KMAKEL_15480 or KMAKEL_19550 or KMAKEL_19555.
- H+ + NADPH + 3-oxo-cis-myristol-7-eoyl-[acyl-carrier protein] <=> NADP + (R)-3-hydroxy-cis-myristol-7-eoyl-[acyl-carrier protein] in the cytosol. 3-oxoacyl-[acyl-carrier-protein] reductase (n-C14:1) (EC 1.1.1.100), encoded by KMAKEL_15475 or KMAKEL_20910.
- (R)-3-hydroxy-cis-myristol-7-eoyl-[acyl-carrier protein] => H2O + trans-3-cis-7-myristoleoyl-[acyl-carrier protein] in the cytosol. 3-hydroxyacyl-[acyl-carrier-protein] dehydratase (n-C14:1) (EC 4.2.1.59, 4.2.1.58, 4.2.1.60, 4.2.1.61), encoded by KMAKEL_15490.
- H+ + Malonyl-acyl-carrierprotein- + Tetradecenoyl-ACP => CO2 + ACP + 3-oxo-cis-palm-9-eoyl-[acyl-carrier protein] in the cytosol. 3-oxoacyl-[acyl-carrier-protein] synthase (n-C16:1) (EC 2.3.1.179, 2.3.1.41), encoded by KMAKEL_15480 or KMAKEL_19550 or KMAKEL_19555.
- H+ + NADPH + 3-oxo-cis-palm-9-eoyl-[acyl-carrier protein] <=> NADP + (R)-3-hydroxy-cis-palm-9-eoyl-[acyl-carrier protein] in the cytosol. 3-oxoacyl-[acyl-carrier-protein] reductase (n-C16:1) (EC 1.1.1.100), encoded by KMAKEL_15475 or KMAKEL_20910.
- (R)-3-hydroxy-cis-palm-9-eoyl-[acyl-carrier protein] => H2O + trans-3-cis-9-palmitoleoyl-[acyl-carrier protein] in the cytosol. 3-hydroxyacyl-[acyl-carrier-protein] dehydratase (n-C16:1) (EC 4.2.1.59, 4.2.1.58, 4.2.1.60, 4.2.1.61), encoded by KMAKEL_15490.
- H+ + Malonyl-acyl-carrierprotein- + Hexadecenoyl-ACP => CO2 + ACP + 3-oxo-cis-vacc-11-enoyl-[acyl-carrier protein] in the cytosol. 3-oxoacyl-[acyl-carrier-protein] synthase (n-C18:1) (EC 2.3.1.179, 2.3.1.41), encoded by KMAKEL_15480 or KMAKEL_19550 or KMAKEL_19555.
- H+ + NADPH + 3-oxo-cis-vacc-11-enoyl-[acyl-carrier protein] <=> NADP + (R)-3-hydroxy-cis-vacc-11-enoyl-[acyl-carrier protein] in the cytosol. 3-oxoacyl-[acyl-carrier-protein] reductase (n-C18:1) (EC 1.1.1.100), encoded by KMAKEL_15475 or KMAKEL_20910.
- (R)-3-hydroxy-cis-vacc-11-enoyl-[acyl-carrier protein] => H2O + trans-3-cis-11-vacceoyl-[acyl-carrier protein] in the cytosol. 3-hydroxyacyl-[acyl-carrier-protein] dehydratase (n-C18:1) (EC 4.2.1.59, 4.2.1.58, 4.2.1.60, 4.2.1.61), encoded by KMAKEL_15490.
- H2O + Decanoyl-ACP => H+ + ACP + Decanoate in the cytosol. fatty-acyl-ACP hydrolase (EC 3.1.2.14), no gene assigned. KEGG R08158; MetaNetX MNXR111735.
- H2O + Myristoyl-ACP => H+ + ACP + Myristic acid in the cytosol. fatty-acyl-ACP hydrolase (EC 3.1.2.14), no gene assigned. KEGG R08159; MetaNetX MNXR111736.
- H2O + Octadecanoyl-ACP => H+ + ACP + ocdca in the cytosol. fatty-acyl-ACP hydrolase (EC 3.1.2.14), no gene assigned.
- 12 H+ + 8 NADPH + 4 Malonyl-acyl-carrierprotein- + Iso-C6:0 ACP => 4 H2O + 4 CO2 + 8 NADP + 4 ACP + Iso-C14:0 ACP in the cytosol. b-ketoacyl synthetase (Iso-C14:0) (EC 2.3.1.179, 2.3.1.41), encoded by KMAKEL_15480 or KMAKEL_19550 or KMAKEL_19555.
- 12 H+ + 8 NADPH + 4 Malonyl-acyl-carrierprotein- + Iso-C7:0 ACP => 4 H2O + 4 CO2 + 8 NADP + 4 ACP + iso-C15:0 ACP in the cytosol. b-ketoacyl synthetase (Iso-C15:0) (EC 2.3.1.179, 2.3.1.41), encoded by KMAKEL_15480 or KMAKEL_19550 or KMAKEL_19555.
- 15 H+ + 10 NADPH + 5 Malonyl-acyl-carrierprotein- + Fatty Acid (n-C5:0 ACP) => 5 H2O + 5 CO2 + 10 NADP + 5 ACP + pentadecanoyl-ACP (n-C15:0ACP) in the cytosol. b-ketoacyl synthetase (C15:0) (EC 2.3.1.179, 2.3.1.41), encoded by KMAKEL_15480 or KMAKEL_19550 or KMAKEL_19555.
- 15 H+ + 10 NADPH + 5 Malonyl-acyl-carrierprotein- + Iso-C6:0 ACP => 5 H2O + 5 CO2 + 10 NADP + 5 ACP + Iso-C16:0 ACP in the cytosol. b-ketoacyl synthetase (Iso-C16:0) (EC 2.3.1.179, 2.3.1.41), encoded by KMAKEL_15480 or KMAKEL_19550 or KMAKEL_19555.
- 18 H+ + 12 NADPH + 6 Malonyl-acyl-carrierprotein- + Fatty Acid (n-C5:0 ACP) => 6 H2O + 6 CO2 + 12 NADP + 6 ACP + heptadecanoyl-ACP (n-C17:0ACP) in the cytosol. b-ketoacyl synthetase (C17:0) (EC 2.3.1.179, 2.3.1.41), encoded by KMAKEL_15480 or KMAKEL_19550 or KMAKEL_19555.
- H+ + Malonyl-acyl-carrierprotein- => CO2 + Acetyl-ACP in the cytosol. MALONYL-ACPDECARBOX-RXN (EC 2.3.1.179, 2.3.1.41), encoded by KMAKEL_15480 or KMAKEL_19550 or KMAKEL_19555.
- H+ + Malonyl-acyl-carrierprotein- + Acetyl-ACP => CO2 + Acetoacetyl-ACP + ACP in the cytosol. Acyl-[acyl-carrier-protein]:malonyl-[acyl-carrier-protein] C-acyltransferase (decarboxylating) (EC 2.3.1.179, 2.3.1.41), encoded by KMAKEL_15480 or KMAKEL_19550 or KMAKEL_19555 or KMAKEL_20850. KEGG R04355; MetaNetX MNXR100912.
- H2O + Stearoyl-[acyl-carrier protein] => H+ + ACP + ocdca in the cytosol. RXN-9548 (EC 3.1.2.14), no gene assigned.